One subsystem of ecModel (SysBioChalmers/EnzymeConstrained_humanModels), a genome-scale metabolic model of Homo sapiens: 21 reactions and 10 genes.

1. (arm)
   H+ + L-arabinose + NADPH => pmet_HMR_8341  (cytosol)
   Genes: AKR7A2 or AKR1B1 or AKR1A1

2. (No1)
   pmet_HMR_8341 [cytosol] + 1.5518e-06 prot_O43488 [extracellular] => L-arabitol [cytosol] + NADP+ [cytosol]
   Genes: AKR7A2

3. (reversible)
   L-arabitol + NAD+ => H+ + L-xylulose + NADH  (cytosol)

4. HMR_8342
   H+ + L-xylulose + NADH => L-arabitol + NAD+  (cytosol)

5. (No1)
   H+ [cytosol] + L-xylulose [cytosol] + NADPH [cytosol] + 0.00018519 prot_Q7Z4W1 [extracellular] => NADP+ [cytosol] + xylitol [cytosol]
   Genes: DCXR

6. (No1)
   NAD+ [cytosol] + xylitol [cytosol] + 7.8006e-07 prot_Q9BV79 [extracellular] => H+ [cytosol] + L-xylulose [cytosol] + NADH [cytosol]
   Genes: MECR

7. (No1)
   NAD+ [cytosol] + xylitol [cytosol] + 0.00010288 prot_Q00796 [extracellular] => D-xylulose [cytosol] + H+ [cytosol] + NADH [cytosol]
   Genes: SORD

8. (reversible) (No1)
   ATP [cytosol] + D-xylulose [cytosol] + 7.9365e-06 prot_O75191 [extracellular] => ADP [cytosol] + D-xylulose-5-phosphate [cytosol] + H+ [cytosol]
   Genes: XYLB

9. (No1)
   ADP [cytosol] + D-xylulose-5-phosphate [cytosol] + H+ [cytosol] + 7.9365e-06 prot_O75191 [extracellular] => ATP [cytosol] + D-xylulose [cytosol]
   Genes: XYLB

10. (reversible) (No1)
   NADP+ [cytosol] + xylitol [cytosol] + 1.9425e-06 prot_P15121 [extracellular] => D-xylose [cytosol] + H+ [cytosol] + NADPH [cytosol]
   Genes: AKR1B1

11. (No1)
   D-xylose [cytosol] + H+ [cytosol] + NADPH [cytosol] + 0.0001634 prot_P15121 [extracellular] => NADP+ [cytosol] + xylitol [cytosol]
   Genes: AKR1B1

12. (No2)
   1.9425e-06 prot_P15121 [extracellular] + pmet_HMR_8341 [cytosol] => L-arabitol [cytosol] + NADP+ [cytosol]
   Genes: AKR1B1

13. (No3)
   4.2735e-05 prot_P14550 [extracellular] + pmet_HMR_8341 [cytosol] => L-arabitol [cytosol] + NADP+ [cytosol]
   Genes: AKR1A1

14. (No1)
   H2O [cytosol] + UDP-glucuronate [cytosol] + 5.0875e-08 prot_Q9Y673 [extracellular] => D-glucuronate 1-phosphate [cytosol] + 2 H+ [cytosol] + UMP [cytosol]
   Genes: ALG5

15. (No1)
   H2O [cytosol] + UDP-glucuronate [cytosol] + 0.00016437 prot_Q8NBZ7 [extracellular] => glucuronate [cytosol] + H+ [cytosol] + UDP [cytosol]
   Genes: UXS1

16. (No1)
   glucuronate [cytosol] + H+ [cytosol] + NADPH [cytosol] + 4.2735e-05 prot_P14550 [extracellular] => L-gulonate [cytosol] + NADP+ [cytosol]
   Genes: AKR1A1

17. (reversible) (No1)
   L-gulonate [cytosol] + NAD+ [cytosol] + 3.7538e-05 prot_Q9Y2S2 [extracellular] => 3-dehydro-L-gulonate [cytosol] + H+ [cytosol] + NADH [cytosol]
   Genes: CRYL1

18. (No1)
   3-dehydro-L-gulonate [cytosol] + H+ [cytosol] + NADH [cytosol] + 3.7538e-05 prot_Q9Y2S2 [extracellular] => L-gulonate [cytosol] + NAD+ [cytosol]
   Genes: CRYL1

19. (reversible) (No1)
   L-gulonate [cytosol] + NADP+ [cytosol] + 2.0839e-07 prot_P14550 [extracellular] => glucuronate [cytosol] + H+ [cytosol] + NADPH [cytosol]
   Genes: AKR1A1

20. (No1)
   glucuronate [endoplasmic reticulum] + H+ [endoplasmic reticulum] + NADPH [endoplasmic reticulum] + 4.2735e-05 prot_P14550 [extracellular] => L-gulonate [endoplasmic reticulum] + NADP+ [endoplasmic reticulum]
   Genes: AKR1A1

21. (reversible) (No1)
   L-gulonate [endoplasmic reticulum] + NADP+ [endoplasmic reticulum] + 2.0839e-07 prot_P14550 [extracellular] => glucuronate [endoplasmic reticulum] + H+ [endoplasmic reticulum] + NADPH [endoplasmic reticulum]
   Genes: AKR1A1

Subsystem: Pentose and glucuronate interconversions